M_Bacteroides_thetaiotaomicron_VPI_5482 (IdunBurgos/SteadierCom-Case-Studies): Fatty acid synthesis
Organism: Bacteroides thetaiotaomicron
81 reactions and 14 genes.
The model file names no subsystems; reactions are grouped by the subsystem or pathway that their identifiers have in BiGG, VMH, KEGG or MetaCyc, so a group may be only a fragment of its pathway.

1. 2-methylpropionyl-ACPmalonyl-[acyl-carrier-protein] C-acyltransferase (decarboxylating) (3OAS2M3), EC 2.3.1.41
   2-methylpropionyl-ACP,isobutyryl-ACP + H+ + Malonyl-[acyl-carrier protein] => 4-methyl-3-oxo-pentanoyl-ACP + acyl carrier protein + CO2  (cytoplasm)
   Genes: (6666666.58896.peg.134 and 6666666.58896.peg.3589) or (6666666.58896.peg.3589 and 6666666.58896.peg.4088)

2. 4-methyl-3-oxo-pentanoyl-ACPNADP+ oxidoreductase (3OAR4M5), EC 1.1.1.100
   4-methyl-3-oxo-pentanoyl-ACP + H+ + NADPH <=> 4-methyl-3-hydroxy-pentanoyl-ACP + NADP+  (cytoplasm)
   Genes: 6666666.58896.peg.2043 or 6666666.58896.peg.4021 or 6666666.58896.peg.1024 or 6666666.58896.peg.2546

3. 4-methyl-3-hydroxy-pentanoyl-ACP hydro-lyase (3HAD4M5), EC 4.2.1.59
   4-methyl-3-hydroxy-pentanoyl-ACP => 4-methyl-trans-pent-2-enoyl-ACP + H2O  (cytoplasm)
   Genes: 6666666.58896.peg.4486

4. 4-methyl-trans-pent-2-enoyl-ACPNAD+ oxidoreductase (A-specific) (EAR4M5x), EC 1.3.1.9
   4-methyl-trans-pent-2-enoyl-ACP + H+ + NADH => 4-methyl-pentanoyl-ACP + NAD+  (cytoplasm)
   Genes: 6666666.58896.peg.4469

5. 4-methyl-pentanoyl-ACPmalonyl-[acyl-carrier-protein] C-acyltransferase (decarboxylating) (3OAS4M5), EC 2.3.1.41
   4-methyl-pentanoyl-ACP + H+ + Malonyl-[acyl-carrier protein] => 6-methyl-3-oxo-heptanoyl-ACP + acyl carrier protein + CO2  (cytoplasm)
   Genes: (6666666.58896.peg.134 and 6666666.58896.peg.3589) or (6666666.58896.peg.3589 and 6666666.58896.peg.4088)

6. 6-methyl-3-oxo-heptanoyl-ACPNADP+ oxidoreductase (3OAR6M7), EC 1.1.1.100
   6-methyl-3-oxo-heptanoyl-ACP + H+ + NADPH <=> 6-methyl-3-hydroxy-heptanoyl-ACP + NADP+  (cytoplasm)
   Genes: 6666666.58896.peg.2043 or 6666666.58896.peg.4021 or 6666666.58896.peg.1024 or 6666666.58896.peg.2546

7. 6-methyl-3-hydroxy-heptanoyl-ACP hydro-lyase (3HAD6M7), EC 4.2.1.59
   6-methyl-3-hydroxy-heptanoyl-ACP => 6-methyl-trans-hept-2-enoyl-ACP + H2O  (cytoplasm)
   Genes: 6666666.58896.peg.4486

8. 6-methyl-trans-hept-2-enoyl-ACPNAD+ oxidoreductase (A-specific) (EAR6M7x), EC 1.3.1.9
   6-methyl-trans-hept-2-enoyl-ACP + H+ + NADH => 6-methyl-heptanoyl-ACP + NAD+  (cytoplasm)
   Genes: 6666666.58896.peg.4469

9. 6-methyl-heptanoyl-ACPmalonyl-[acyl-carrier-protein] C-acyltransferase (decarboxylating) (3OAS6M7), EC 2.3.1.41
   6-methyl-heptanoyl-ACP + H+ + Malonyl-[acyl-carrier protein] => 8-methyl-3-oxo-nonanoyl-ACP + acyl carrier protein + CO2  (cytoplasm)
   Genes: (6666666.58896.peg.134 and 6666666.58896.peg.3589) or (6666666.58896.peg.3589 and 6666666.58896.peg.4088)

10. 8-methyl-3-oxo-nonanoyl-ACPNADP+ oxidoreductase (3OAR8M9), EC 1.1.1.100
   8-methyl-3-oxo-nonanoyl-ACP + H+ + NADPH <=> 8-methyl-3-hydroxy-nonanoyl-ACP + NADP+  (cytoplasm)
   Genes: 6666666.58896.peg.2043 or 6666666.58896.peg.4021 or 6666666.58896.peg.1024 or 6666666.58896.peg.2546

11. 8-methyl-3-hydroxy-nonanoyl-ACP hydro-lyase (3HAD8M9), EC 4.2.1.59
   8-methyl-3-hydroxy-nonanoyl-ACP => 8-methyl-trans-non-2-enoyl-ACP + H2O  (cytoplasm)
   Genes: 6666666.58896.peg.4486

12. 8-methyl-trans-non-2-enoyl-ACPNAD+ oxidoreductase (A-specific) (EAR8M9x), EC 1.3.1.9
   8-methyl-trans-non-2-enoyl-ACP + H+ + NADH => 8-methyl-nonanoyl-ACP + NAD+  (cytoplasm)
   Genes: 6666666.58896.peg.4469

13. 8-methyl-nonanoyl-ACPmalonyl-[acyl-carrier-protein] C-acyltransferase (decarboxylating) (3OAS8M9), EC 2.3.1.41
   8-methyl-nonanoyl-ACP + H+ + Malonyl-[acyl-carrier protein] => 10-methyl-3-oxo-undecanoyl-ACP + acyl carrier protein + CO2  (cytoplasm)
   Genes: (6666666.58896.peg.134 and 6666666.58896.peg.3589) or (6666666.58896.peg.3589 and 6666666.58896.peg.4088)

14. 10-methyl-3-oxo-undecanoyl-ACPNADP+ oxidoreductase (3OAR10M11), EC 1.1.1.100
   10-methyl-3-oxo-undecanoyl-ACP + H+ + NADPH <=> 10-methyl-3-hydroxy-undecanoyl-ACP + NADP+  (cytoplasm)
   Genes: 6666666.58896.peg.2043 or 6666666.58896.peg.4021 or 6666666.58896.peg.1024 or 6666666.58896.peg.2546

15. 10-methyl-3-hydroxy-undecanoyl-ACP hydro-lyase (3HAD10M11), EC 4.2.1.59
   10-methyl-3-hydroxy-undecanoyl-ACP => 10-methyl-trans-undec-2-enoyl-ACP + H2O  (cytoplasm)
   Genes: 6666666.58896.peg.4486

16. 10-methyl-trans-undec-2-enoyl-ACPNAD+ oxidoreductase (A-specific) (EAR10M11x), EC 1.3.1.9
   10-methyl-trans-undec-2-enoyl-ACP + H+ + NADH => 10-methyl-undecanoyl-ACP + NAD+  (cytoplasm)
   Genes: 6666666.58896.peg.4469

17. 10-methyl-undecanoyl-ACPmalonyl-[acyl-carrier-protein] C-acyltransferase (decarboxylating) (3OAS10M11), EC 2.3.1.41
   10-methyl-undecanoyl-ACP + H+ + Malonyl-[acyl-carrier protein] => 12-methyl-3-oxo-tridecanoyl-ACP + acyl carrier protein + CO2  (cytoplasm)
   Genes: (6666666.58896.peg.134 and 6666666.58896.peg.3589) or (6666666.58896.peg.3589 and 6666666.58896.peg.4088)

18. 12-methyl-3-oxo-tridecanoyl-ACPNADP+ oxidoreductase (3OAR12M13), EC 1.1.1.100
   12-methyl-3-oxo-tridecanoyl-ACP + H+ + NADPH <=> 12-methyl-3-hydroxy-tridecanoyl-ACP + NADP+  (cytoplasm)
   Genes: 6666666.58896.peg.2043 or 6666666.58896.peg.4021 or 6666666.58896.peg.1024 or 6666666.58896.peg.2546

19. 12-methyl-3-hydroxy-tridecanoyl-ACP hydro-lyase (3HAD12M13), EC 4.2.1.59
   12-methyl-3-hydroxy-tridecanoyl-ACP => 12-methyl-trans-tridec-2-enoyl-ACP + H2O  (cytoplasm)
   Genes: 6666666.58896.peg.4486

20. 12-methyl-trans-tridec-2-enoyl-ACPNAD+ oxidoreductase (A-specific) (EAR12M13x), EC 1.3.1.9
   12-methyl-trans-tridec-2-enoyl-ACP + H+ + NADH => 12-methyl-tridecanoyl-ACP + NAD+  (cytoplasm)
   Genes: 6666666.58896.peg.4469

21. 12-methyl-tridecanoyl-ACPmalonyl-[acyl-carrier-protein] C-acyltransferase (decarboxylating) (3OAS12M13), EC 2.3.1.41
   12-methyl-tridecanoyl-ACP + H+ + Malonyl-[acyl-carrier protein] => 14-methyl-3-oxo-pentadecanoyl-ACP + acyl carrier protein + CO2  (cytoplasm)
   Genes: (6666666.58896.peg.134 and 6666666.58896.peg.3589) or (6666666.58896.peg.3589 and 6666666.58896.peg.4088)

22. 14-methyl-3-oxo-pentadecanoyl-ACPNADP+ oxidoreductase (3OAR14M15), EC 1.1.1.100
   14-methyl-3-oxo-pentadecanoyl-ACP + H+ + NADPH <=> 14-methyl-3-hydroxy-pentadecanoyl-ACP + NADP+  (cytoplasm)
   Genes: 6666666.58896.peg.2043 or 6666666.58896.peg.4021 or 6666666.58896.peg.1024 or 6666666.58896.peg.2546

23. 14-methyl-3-hydroxy-pentadecanoyl-ACP hydro-lyase (3HAD14M15), EC 4.2.1.59
   14-methyl-3-hydroxy-pentadecanoyl-ACP => 14-methyl-trans-pentadec-2-enoyl-ACP + H2O  (cytoplasm)
   Genes: 6666666.58896.peg.4486

24. 14-methyl-trans-pentadec-2-enoyl-ACPNAD+ oxidoreductase (A-specific) (EAR14M15x), EC 1.3.1.9
   14-methyl-trans-pentadec-2-enoyl-ACP + H+ + NADH => 14-methyl-pentadecanoyl-ACP + NAD+  (cytoplasm)
   Genes: 6666666.58896.peg.4469

25. 3-methylbutanoyl-ACPmalonyl-[acyl-carrier-protein] C-acyltransferase (decarboxylating) (3OAS3M4), EC 2.3.1.41
   3-methylbutanoyl-ACP,isovaleryl-ACP + H+ + Malonyl-[acyl-carrier protein] => 5-methyl-3-oxo-hexanoyl-ACP + acyl carrier protein + CO2  (cytoplasm)
   Genes: (6666666.58896.peg.134 and 6666666.58896.peg.3589) or (6666666.58896.peg.3589 and 6666666.58896.peg.4088)

26. 5-methyl-3-oxo-hexanoyl-ACPNADP+ oxidoreductase (3OAR5M6), EC 1.1.1.100
   5-methyl-3-oxo-hexanoyl-ACP + H+ + NADPH <=> 5-methyl-3-hydroxy-hexanoyl-ACP + NADP+  (cytoplasm)
   Genes: 6666666.58896.peg.2043 or 6666666.58896.peg.4021 or 6666666.58896.peg.1024 or 6666666.58896.peg.2546

27. 5-methyl-3-hydroxy-hexanoyl-ACP hydro-lyase (3HAD5M6), EC 4.2.1.59
   5-methyl-3-hydroxy-hexanoyl-ACP => 5-methyl-trans-hex-2-enoyl-ACP + H2O  (cytoplasm)
   Genes: 6666666.58896.peg.4486

28. 5-methyl-trans-hex-2-enoyl-ACPNAD+ oxidoreductase (A-specific) (EAR5M6x), EC 1.3.1.9
   5-methyl-trans-hex-2-enoyl-ACP + H+ + NADH => 5-methyl-hexanoyl-ACP + NAD+  (cytoplasm)
   Genes: 6666666.58896.peg.4469

29. 5-methyl-hexanoyl-ACPmalonyl-[acyl-carrier-protein] C-acyltransferase (decarboxylating) (3OAS5M6), EC 2.3.1.41
   5-methyl-hexanoyl-ACP + H+ + Malonyl-[acyl-carrier protein] => 7-methyl-3-oxo-octanoyl-ACP + acyl carrier protein + CO2  (cytoplasm)
   Genes: (6666666.58896.peg.134 and 6666666.58896.peg.3589) or (6666666.58896.peg.3589 and 6666666.58896.peg.4088)

30. 7-methyl-3-oxo-octanoyl-ACPNADP+ oxidoreductase (3OAR7M8), EC 1.1.1.100
   7-methyl-3-oxo-octanoyl-ACP + H+ + NADPH <=> 7-methyl-3-hydroxy-octanoyl-ACP + NADP+  (cytoplasm)
   Genes: 6666666.58896.peg.2043 or 6666666.58896.peg.4021 or 6666666.58896.peg.1024 or 6666666.58896.peg.2546

31. 7-methyl-3-hydroxy-octanoyl-ACP hydro-lyase (3HAD7M8), EC 4.2.1.59
   7-methyl-3-hydroxy-octanoyl-ACP => 7-methyl-trans-oct-2-enoyl-ACP + H2O  (cytoplasm)
   Genes: 6666666.58896.peg.4486

32. 7-methyl-trans-oct-2-enoyl-ACPNAD+ oxidoreductase (A-specific) (EAR7M8x), EC 1.3.1.9
   7-methyl-trans-oct-2-enoyl-ACP + H+ + NADH => 7-methyl-octanoyl-ACP + NAD+  (cytoplasm)
   Genes: 6666666.58896.peg.4469

33. 7-methyl-octanoyl-ACPmalonyl-[acyl-carrier-protein] C-acyltransferase (decarboxylating) (3OAS7M8), EC 2.3.1.41
   7-methyl-octanoyl-ACP + H+ + Malonyl-[acyl-carrier protein] => 9-methyl-3-oxo-decanoyl-ACP + acyl carrier protein + CO2  (cytoplasm)
   Genes: (6666666.58896.peg.134 and 6666666.58896.peg.3589) or (6666666.58896.peg.3589 and 6666666.58896.peg.4088)

34. 9-methyl-3-oxo-decanoyl-ACPNADP+ oxidoreductase (3OAR9M10), EC 1.1.1.100
   9-methyl-3-oxo-decanoyl-ACP + H+ + NADPH <=> 9-methyl-3-hydroxy-decanoyl-ACP + NADP+  (cytoplasm)
   Genes: 6666666.58896.peg.2043 or 6666666.58896.peg.4021 or 6666666.58896.peg.1024 or 6666666.58896.peg.2546

35. 9-methyl-3-hydroxy-decanoyl-ACP hydro-lyase (3HAD9M10), EC 4.2.1.59
   9-methyl-3-hydroxy-decanoyl-ACP => 9-methyl-trans-dec-2-enoyl-ACP + H2O  (cytoplasm)
   Genes: 6666666.58896.peg.4486

36. 9-methyl-trans-dec-2-enoyl-ACPNAD+ oxidoreductase (A-specific) (EAR9M10x), EC 1.3.1.9
   9-methyl-trans-dec-2-enoyl-ACP + H+ + NADH => 9-methyl-decanoyl-ACP + NAD+  (cytoplasm)
   Genes: 6666666.58896.peg.4469

37. 9-methyl-decanoyl-ACPmalonyl-[acyl-carrier-protein] C-acyltransferase (decarboxylating) (3OAS9M10), EC 2.3.1.41
   9-methyl-decanoyl-ACP + H+ + Malonyl-[acyl-carrier protein] => 11-methyl-3-oxo-dodecanoyl-ACP + acyl carrier protein + CO2  (cytoplasm)
   Genes: (6666666.58896.peg.134 and 6666666.58896.peg.3589) or (6666666.58896.peg.3589 and 6666666.58896.peg.4088)

38. 11-methyl-3-oxo-dodecanoyl-ACPNADP+ oxidoreductase (3OAR11M12), EC 1.1.1.100
   11-methyl-3-oxo-dodecanoyl-ACP + H+ + NADPH <=> 11-methyl-3-hydroxy-dodecanoyl-ACP + NADP+  (cytoplasm)
   Genes: 6666666.58896.peg.2043 or 6666666.58896.peg.4021 or 6666666.58896.peg.1024 or 6666666.58896.peg.2546

39. 11-methyl-3-hydroxy-dodecanoyl-ACP hydro-lyase (3HAD11M12), EC 4.2.1.59
   11-methyl-3-hydroxy-dodecanoyl-ACP => 11-methyl-trans-dodec-2-enoyl-ACP + H2O  (cytoplasm)
   Genes: 6666666.58896.peg.4486

40. 11-methyl-trans-dodec-2-enoyl-ACPNAD+ oxidoreductase (A-specific) (EAR11M12x), EC 1.3.1.9
   11-methyl-trans-dodec-2-enoyl-ACP + H+ + NADH => 11-methyl-dodecanoyl-ACP + NAD+  (cytoplasm)
   Genes: 6666666.58896.peg.4469

41. 11-methyl-dodecanoyl-ACPmalonyl-[acyl-carrier-protein] C-acyltransferase (decarboxylating) (3OAS11M12), EC 2.3.1.41
   11-methyl-dodecanoyl-ACP + H+ + Malonyl-[acyl-carrier protein] => 13-methyl-3-oxo-tetra-decanoyl-ACP + acyl carrier protein + CO2  (cytoplasm)
   Genes: (6666666.58896.peg.134 and 6666666.58896.peg.3589) or (6666666.58896.peg.3589 and 6666666.58896.peg.4088)

42. 13-methyl-3-oxo-tetra-decanoyl-ACPNADP+ oxidoreductase (3OAR13M14), EC 1.1.1.100
   13-methyl-3-oxo-tetra-decanoyl-ACP + H+ + NADPH <=> 13-methyl-3-hydroxy-tetra-decanoyl-ACP + NADP+  (cytoplasm)
   Genes: 6666666.58896.peg.2043 or 6666666.58896.peg.4021 or 6666666.58896.peg.1024 or 6666666.58896.peg.2546

43. 13-methyl-3-hydroxy-tetra-decanoyl-ACP hydro-lyase (3HAD13M14), EC 4.2.1.59
   13-methyl-3-hydroxy-tetra-decanoyl-ACP => 13-methyl-trans-tetra-dec-2-enoyl-ACP + H2O  (cytoplasm)
   Genes: 6666666.58896.peg.4486

44. 13-methyl-trans-tetra-dec-2-enoyl-ACPNAD+ oxidoreductase (A-specific) (EAR13M14x), EC 1.3.1.9
   13-methyl-trans-tetra-dec-2-enoyl-ACP + H+ + NADH => 13-methyl-tetra-decanoyl-ACP + NAD+  (cytoplasm)
   Genes: 6666666.58896.peg.4469

45. 13-methyl-tetra-decanoyl-ACPmalonyl-[acyl-carrier-protein] C-acyltransferase (decarboxylating) (3OAS13M14), EC 2.3.1.41
   13-methyl-tetra-decanoyl-ACP + H+ + Malonyl-[acyl-carrier protein] => 15-methyl-3-oxo-hexa-decanoyl-ACP + acyl carrier protein + CO2  (cytoplasm)
   Genes: (6666666.58896.peg.134 and 6666666.58896.peg.3589) or (6666666.58896.peg.3589 and 6666666.58896.peg.4088)

46. 15-methyl-3-oxo-hexa-decanoyl-ACPNADP+ oxidoreductase (3OAR15M16), EC 1.1.1.100
   15-methyl-3-oxo-hexa-decanoyl-ACP + H+ + NADPH <=> 15-methyl-3-hydroxy-hexa-decanoyl-ACP + NADP+  (cytoplasm)
   Genes: 6666666.58896.peg.2043 or 6666666.58896.peg.4021 or 6666666.58896.peg.1024 or 6666666.58896.peg.2546

47. 15-methyl-3-hydroxy-hexa-decanoyl-ACP hydro-lyase (3HAD15M16), EC 4.2.1.59
   15-methyl-3-hydroxy-hexa-decanoyl-ACP => 15-methyl-trans-hexa-dec-2-enoyl-ACP + H2O  (cytoplasm)
   Genes: 6666666.58896.peg.4486

48. 15-methyl-trans-hexa-dec-2-enoyl-ACPNAD+ oxidoreductase (A-specific) (EAR15M16x), EC 1.3.1.9
   15-methyl-trans-hexa-dec-2-enoyl-ACP + H+ + NADH => 15-methyl-hexa-decanoyl-ACP + NAD+  (cytoplasm)
   Genes: 6666666.58896.peg.4469

49. 4-methyl-3-oxo-hexanoyl-ACPmalonyl-[acyl-carrier-protein] C-acyltransferase (decarboxylating) (3OAS4M3O6), EC 2.3.1.41
   2-methylbutanoyl-ACP,2-methylbutyryl-ACP + H+ + Malonyl-[acyl-carrier protein] => 4-methyl-3-oxo-hexanoyl-ACP + acyl carrier protein + CO2  (cytoplasm)
   Genes: (6666666.58896.peg.134 and 6666666.58896.peg.3589) or (6666666.58896.peg.3589 and 6666666.58896.peg.4088)

50. 4-methyl-3-oxo-hexanoyl-ACPNADP+ oxidoreductase (3OAR4M6), EC 1.1.1.100
   4-methyl-3-oxo-hexanoyl-ACP + H+ + NADPH <=> 4-methyl-3-hydroxy-hexanoyl-ACP + NADP+  (cytoplasm)
   Genes: 6666666.58896.peg.2043 or 6666666.58896.peg.4021 or 6666666.58896.peg.1024 or 6666666.58896.peg.2546

51. 4-methyl-3-hydroxy-hexanoyl-ACP hydro-lyase (3HAD4M6), EC 4.2.1.59
   4-methyl-3-hydroxy-hexanoyl-ACP => 4-methyl-trans-hex-2-enoyl-ACP + H2O  (cytoplasm)
   Genes: 6666666.58896.peg.4486

52. 4-methyl-trans-hex-2-enoyl-ACPNAD+ oxidoreductase (A-specific) (EAR4M6x), EC 1.3.1.9
   4-methyl-trans-hex-2-enoyl-ACP + H+ + NADH => 4-methyl-hexanoyl-ACP + NAD+  (cytoplasm)
   Genes: 6666666.58896.peg.4469

53. 4-methyl-hexanoyl-ACPmalonyl-[acyl-carrier-protein] C-acyltransferase (decarboxylating) (3OAS4M6), EC 2.3.1.41
   4-methyl-hexanoyl-ACP + H+ + Malonyl-[acyl-carrier protein] => 6-methyl-3-oxo-octanoyl-ACP + acyl carrier protein + CO2  (cytoplasm)
   Genes: (6666666.58896.peg.134 and 6666666.58896.peg.3589) or (6666666.58896.peg.3589 and 6666666.58896.peg.4088)

54. 6-methyl-3-oxo-octanoyl-ACPNADP+ oxidoreductase (3OAR6M8), EC 1.1.1.100
   6-methyl-3-oxo-octanoyl-ACP + H+ + NADPH <=> 6-methyl-3-hydroxy-octanoyl-ACP + NADP+  (cytoplasm)
   Genes: 6666666.58896.peg.2043 or 6666666.58896.peg.4021 or 6666666.58896.peg.1024 or 6666666.58896.peg.2546

55. 6-methyl-3-hydroxy-octanoyl-ACP hydro-lyase (3HAD6M8), EC 4.2.1.59
   6-methyl-3-hydroxy-octanoyl-ACP => 6-methyl-trans-oct-2-enoyl-ACP + H2O  (cytoplasm)
   Genes: 6666666.58896.peg.4486

56. 6-methyl-trans-oct-2-enoyl-ACPNAD+ oxidoreductase (A-specific) (EAR6M8x), EC 1.3.1.9
   6-methyl-trans-oct-2-enoyl-ACP + H+ + NADH => 6-methyl-octanoyl-ACP + NAD+  (cytoplasm)
   Genes: 6666666.58896.peg.4469

57. 6-methyl-octanoyl-ACPmalonyl-[acyl-carrier-protein] C-acyltransferase (decarboxylating) (3OAS6M8), EC 2.3.1.41
   6-methyl-octanoyl-ACP + H+ + Malonyl-[acyl-carrier protein] => 8-methyl-3-oxo-decanoyl-ACP + acyl carrier protein + CO2  (cytoplasm)
   Genes: (6666666.58896.peg.134 and 6666666.58896.peg.3589) or (6666666.58896.peg.3589 and 6666666.58896.peg.4088)

58. 8-methyl-3-oxo-decanoyl-ACPNADP+ oxidoreductase (3OAR8M10), EC 1.1.1.100
   8-methyl-3-oxo-decanoyl-ACP + H+ + NADPH <=> 8-methyl-3-hydroxy-decanoyl-ACP + NADP+  (cytoplasm)
   Genes: 6666666.58896.peg.2043 or 6666666.58896.peg.4021 or 6666666.58896.peg.1024 or 6666666.58896.peg.2546

59. 8-methyl-3-hydroxy-decanoyl-ACP hydro-lyase (3HAD8M10), EC 4.2.1.59
   8-methyl-3-hydroxy-decanoyl-ACP => 8-methyl-trans-dec-2-enoyl-ACP + H2O  (cytoplasm)
   Genes: 6666666.58896.peg.4486

60. 8-methyl-trans-dec-2-enoyl-ACPNAD+ oxidoreductase (A-specific) (EAR8M10x), EC 1.3.1.9
   8-methyl-trans-dec-2-enoyl-ACP + H+ + NADH => 8-methyl-decanoyl-ACP + NAD+  (cytoplasm)
   Genes: 6666666.58896.peg.4469

61. 8-methyl-decanoyl-ACPmalonyl-[acyl-carrier-protein] C-acyltransferase (decarboxylating) (3OAS8M10), EC 2.3.1.41
   8-methyl-decanoyl-ACP + H+ + Malonyl-[acyl-carrier protein] => 10-methyl-3-oxo-dodecanoyl-ACP + acyl carrier protein + CO2  (cytoplasm)
   Genes: (6666666.58896.peg.134 and 6666666.58896.peg.3589) or (6666666.58896.peg.3589 and 6666666.58896.peg.4088)

62. 10-methyl-3-oxo-dodecanoyl-ACPNADP+ oxidoreductase (3OAR10M12), EC 1.1.1.100
   10-methyl-3-oxo-dodecanoyl-ACP + H+ + NADPH <=> 10-methyl-3-hydroxy-dodecanoyl-ACP + NADP+  (cytoplasm)
   Genes: 6666666.58896.peg.2043 or 6666666.58896.peg.4021 or 6666666.58896.peg.1024 or 6666666.58896.peg.2546

63. 10-methyl-3-hydroxy-dodecanoyl-ACP hydro-lyase (3HAD10M12), EC 4.2.1.59
   10-methyl-3-hydroxy-dodecanoyl-ACP => 10-methyl-trans-dodec-2-enoyl-ACP + H2O  (cytoplasm)
   Genes: 6666666.58896.peg.4486

64. 10-methyl-trans-dodec-2-enoyl-ACPNAD+ oxidoreductase (A-specific) (EAR10M12x), EC 1.3.1.9
   10-methyl-trans-dodec-2-enoyl-ACP + H+ + NADH => 10-methyl-dodecanoyl-ACP + NAD+  (cytoplasm)
   Genes: 6666666.58896.peg.4469

65. 10-methyl-dodecanoyl-ACPmalonyl-[acyl-carrier-protein] C-acyltransferase (decarboxylating) (3OAS10M12), EC 2.3.1.41
   10-methyl-dodecanoyl-ACP + H+ + Malonyl-[acyl-carrier protein] => 12-methyl-3-oxo-tetra-decanoyl-ACP + acyl carrier protein + CO2  (cytoplasm)
   Genes: (6666666.58896.peg.134 and 6666666.58896.peg.3589) or (6666666.58896.peg.3589 and 6666666.58896.peg.4088)

66. 12-methyl-3-oxo-tetra-decanoyl-ACPNADP+ oxidoreductase (3OAR12M14), EC 1.1.1.100
   12-methyl-3-oxo-tetra-decanoyl-ACP + H+ + NADPH <=> 12-methyl-3-hydroxy-tetra-decanoyl-ACP + NADP+  (cytoplasm)
   Genes: 6666666.58896.peg.2043 or 6666666.58896.peg.4021 or 6666666.58896.peg.1024 or 6666666.58896.peg.2546

67. 12-methyl-3-hydroxy-tetra-decanoyl-ACP hydro-lyase (3HAD12M14), EC 4.2.1.59
   12-methyl-3-hydroxy-tetra-decanoyl-ACP => 12-methyl-trans-tetra-dec-2-enoyl-ACP + H2O  (cytoplasm)
   Genes: 6666666.58896.peg.4486

68. 12-methyl-trans-tetra-dec-2-enoyl-ACPNAD+ oxidoreductase (A-specific) (EAR12M14x), EC 1.3.1.9
   12-methyl-trans-tetra-dec-2-enoyl-ACP + H+ + NADH => 12-methyl-tetra-decanoyl-ACP + NAD+  (cytoplasm)
   Genes: 6666666.58896.peg.4469

69. 12-methyl-tetra-decanoyl-ACPmalonyl-[acyl-carrier-protein] C-acyltransferase (decarboxylating) (3OAS12M14), EC 2.3.1.41
   12-methyl-tetra-decanoyl-ACP + H+ + Malonyl-[acyl-carrier protein] => 14-methyl-3-oxo-hexa-decanoyl-ACP + acyl carrier protein + CO2  (cytoplasm)
   Genes: (6666666.58896.peg.134 and 6666666.58896.peg.3589) or (6666666.58896.peg.3589 and 6666666.58896.peg.4088)

70. 14-methyl-3-oxo-hexa-decanoyl-ACPNADP+ oxidoreductase (3OAR14M16), EC 1.1.1.100
   14-methyl-3-oxo-hexa-decanoyl-ACP + H+ + NADPH <=> 14-methyl-3-hydroxy-hexa-decanoyl-ACP + NADP+  (cytoplasm)
   Genes: 6666666.58896.peg.2043 or 6666666.58896.peg.4021 or 6666666.58896.peg.1024 or 6666666.58896.peg.2546

71. 14-methyl-3-hydroxy-hexa-decanoyl-ACP hydro-lyase (3HAD14M16), EC 4.2.1.59
   14-methyl-3-hydroxy-hexa-decanoyl-ACP => 14-methyl-trans-hexa-dec-2-enoyl-ACP + H2O  (cytoplasm)
   Genes: 6666666.58896.peg.4486

72. 14-methyl-trans-hexa-dec-2-enoyl-ACPNAD+ oxidoreductase (A-specific) (EAR14M16x), EC 1.3.1.9
   14-methyl-trans-hexa-dec-2-enoyl-ACP + H+ + NADH => 14-methyl-hexa-decanoyl-ACP + NAD+  (cytoplasm)
   Genes: 6666666.58896.peg.4469

73. C160 Fatty Acid Activation (FACOAL160i), EC 6.2.1.3
   ATP + CoA + Hexadecanoate (n-C16:0) => AMP + Palmitoyl-CoA (n-C16:0CoA) + Diphosphate  (cytoplasm)
   Genes: 6666666.58896.peg.1304 or 6666666.58896.peg.720 or 6666666.58896.peg.2315 or 6666666.58896.peg.3789 or 6666666.58896.peg.2973

74. C180 Fatty Acid Activation (FACOAL180i), EC 6.2.1.3
   ATP + CoA + octadecanoate (n-C18:0) => AMP + Diphosphate + Stearoyl-CoA (n-C18:0CoA)  (cytoplasm)
   Genes: 6666666.58896.peg.1304 or 6666666.58896.peg.720 or 6666666.58896.peg.2315 or 6666666.58896.peg.3789 or 6666666.58896.peg.2973

75. C181 Fatty Acid Activation (FACOAL181i), EC 6.2.1.3
   ATP + CoA + octadecenoate (n-C18:1) => AMP + Octadecenoyl-CoA (n-C18:1CoA) + Diphosphate  (cytoplasm)
   Genes: 6666666.58896.peg.1304 or 6666666.58896.peg.720 or 6666666.58896.peg.2315 or 6666666.58896.peg.3789 or 6666666.58896.peg.2973

76. fatty-acid--CoA ligase (ANTEISO15) (FACOALAI15), EC 6.2.1.3
   ATP + CoA + Fatty acid (Anteiso-C15:0) <=> fa4coa,Anteiso-C15:0 CoA Anteisopentadecanoyl-CoA + AMP + Diphosphate  (cytoplasm)
   Genes: 6666666.58896.peg.1304 or 6666666.58896.peg.720 or 6666666.58896.peg.2315 or 6666666.58896.peg.3789 or 6666666.58896.peg.2973

77. fatty-acid--CoA ligase (ANTEISO17) (FACOALAI17), EC 6.2.1.3
   ATP + CoA + Fatty acid (Anteiso-C17:0) <=> fa12coa,Anteiso-C17:0 CoA Anteisoheptadecanoyl-CoA + AMP + Diphosphate  (cytoplasm)
   Genes: 6666666.58896.peg.1304 or 6666666.58896.peg.720 or 6666666.58896.peg.2315 or 6666666.58896.peg.3789 or 6666666.58896.peg.2973

78. fatty-acid--CoA ligase (ISO14) (FACOALI14), EC 6.2.1.3
   ATP + CoA + Fatty acid (Iso-C14:0) <=> AMP + fa1coa,Iso-C14:0 CoA Isotetradecanoyl-CoA + Diphosphate  (cytoplasm)
   Genes: 6666666.58896.peg.1304 or 6666666.58896.peg.720 or 6666666.58896.peg.2315 or 6666666.58896.peg.3789 or 6666666.58896.peg.2973

79. fatty-acid--CoA ligase (ISO15) (FACOALI15), EC 6.2.1.3
   ATP + CoA + Fatty acid (Iso-C15:0) <=> AMP + fa3coa,Iso-C15:0 CoA Isopentadecanoyl-CoA + Diphosphate  (cytoplasm)
   Genes: 6666666.58896.peg.1304 or 6666666.58896.peg.720 or 6666666.58896.peg.2315 or 6666666.58896.peg.3789 or 6666666.58896.peg.2973

80. fatty-acid--CoA ligase (ISO16) (FACOALI16), EC 6.2.1.3
   ATP + CoA + Fatty acid (iso-C16:0) <=> AMP + fa6coa,Iso-C16:0 CoA Isohexadecanoyl-CoA + Diphosphate  (cytoplasm)
   Genes: 6666666.58896.peg.1304 or 6666666.58896.peg.720 or 6666666.58896.peg.2315 or 6666666.58896.peg.3789 or 6666666.58896.peg.2973

81. fatty-acid--CoA ligase (ISO17) (FACOALI17), EC 6.2.1.3
   ATP + CoA + Fatty acid (Iso-C17:0) <=> AMP + fa11coa, Iso-C17:0 CoA Isoheptadecanoyl-CoA + Diphosphate  (cytoplasm)
   Genes: 6666666.58896.peg.1304 or 6666666.58896.peg.720 or 6666666.58896.peg.2315 or 6666666.58896.peg.3789 or 6666666.58896.peg.2973